Path2Models BMID000000142167: Atrazine degradation
Organism: Crinalium epipsammum PCC 9333
1 reaction and 3 genes.
The model assigns no subsystems; reactions are grouped by the KEGG pathway of their KEGG reaction, so a group may be only a fragment of its pathway. Arrows are two-way because the pipeline did not curate directions.

1. Urea amidohydrolase, EC 3.5.1.5
   2 H(+) + urea + H2O <=> CO(2) + 2 NH4(+)  (intracellular)
   Genes: Cri9333_2535 or Cri9333_2536 or Cri9333_2537

Genes: Cri9333_2535, Cri9333_2536, Cri9333_2537